Squalene and cholesterol synthesis in Salmonella enterica subsp enterica serovar Agona str 04 O 05
Subsystem of AGORA2 Salmonella enterica subsp enterica serovar Agona str 04 O 05, a genome-scale metabolic model of Salmonella enterica subsp enterica serovar Agona str 04 O 05, version 2.01. It holds 4 reactions and 7 genes.

1. Diphosphomevalonate Decarboxylase, Cytosol
   (R)-5-Diphosphomevalonate + ATP -> ADP + Carbon dioxide + Isopentenyl diphosphate + hydrogenphosphate  (cytosol)
   Genes: WP_000137618.1

2. Isopentenyl-Diphosphate D-Isomerase, EC 5.3.3.2
   Isopentenyl diphosphate <-> Dimethylallyl diphosphate  (cytosol)
   Genes: SA04_RS08155 or WP_000133992.1

3. (2E,6E)-farnesyl-diphosphate diphosphate-lyase(alpha-farnesene-forming)
   Farnesyl diphosphate <-> alpha-Farnesene + Diphosphate  (cytosol)
   Genes: SA04_RS19870 or WP_000918457.1

4. Mevalonate Kinase (ATP) Cytosol
   ATP + (R)-mevalonate -> (R)-5-phosphonatomevalonate(3-) + ADP + proton  (cytosol)
   Genes: SA04_RS20490 or WP_001219283.1

Genes: WP_000137618.1, SA04_RS19870, WP_000918457.1, SA04_RS08155, WP_000133992.1, SA04_RS20490, WP_001219283.1